A KEGG organism pathway
Organism: Clostridioides difficile R20291 (Prokaryotes > Bacteria > Clostridia > Clostridioides)
Projected from a reference pathway through KEGG orthologs, so not all of it need apply to this organism.

Reactions:
Hexanoyl-CoA => trans-Hex-2-enoyl-CoA. Hexanoyl-CoA + FAD <=> trans-Hex-2-enoyl-CoA + FADH2 (R04751, EC 1.3.8.1). Catalysed by butyryl-CoA dehydrogenase: bcd2 (CDR20291_0910).
3-Oxohexanoyl-CoA <=> Butanoyl-CoA + Acetyl-CoA. Acetyl-CoA + Butanoyl-CoA <=> CoA + 3-Oxohexanoyl-CoA (R01177, EC 2.3.1.9). Catalysed by acetyl-CoA C-acetyltransferase: thlA1 (CDR20291_0915), thlA2 (CDR20291_2564), CDR20291_2805.
Butanoyl-CoA => Crotonoyl-CoA. Butanoyl-CoA + FAD <=> FADH2 + Crotonoyl-CoA (R01175, EC 1.3.8.1). Catalysed by butyryl-CoA dehydrogenase: bcd2.
Acetoacetyl-CoA <=> Acetyl-CoA. 2 Acetyl-CoA <=> CoA + Acetoacetyl-CoA (R00238, EC 2.3.1.9). Catalysed by acetyl-CoA C-acetyltransferase: thlA1, thlA2, CDR20291_2805.
Primary alcohol <=> Aldehyde. Primary alcohol + NAD+ <=> Aldehyde + NADH + H+ (R00623, EC 1.1.1.1). Catalysed by acetaldehyde dehydrogenase / alcohol dehydrogenase: adhE (CDR20291_0339), adhE (CDR20291_2800).
Aldehyde <=> Fatty acid. Aldehyde + NAD+ + H2O <=> Fatty acid + NADH + H+ (R00631, EC 1.2.1.3). Catalysed by aldehyde dehydrogenase (NAD+): aldH (CDR20291_2113).

This pathway is Fatty acid degradation - Clostridioides difficile R20291.
KEGG pathway cdl00071
Class: Metabolism > Lipid metabolism
